# Cardiolipin Biosynthesis CL(18:1(11Z)/22:5(7Z,10Z,13Z,16Z,19Z)/22:6(4Z,7Z,10Z,13Z,16Z,19Z)/18:1(11Z)) (SMP0028847, PW029724)

Organism: Homo sapiens
Category: Metabolic

## Reactions and transport
1. NADH + Dihydroxyacetone phosphate + Hydrogen Ion => NAD + Glycerol 3-phosphate; enzyme: Glycerol-3-phosphate dehydrogenase [NAD(+)], cytoplasmic (GPD1)
2. Glycerol 3-phosphate + cis-Vaccenoyl-CoA => Coenzyme A + LPA(18:1(11Z)/0:0); enzyme: Glycerol-3-phosphate acyltransferase 1, mitochondrial (GPAM)
3. Clupanodonoyl-CoA + LPA(18:1(11Z)/0:0) => Coenzyme A + PA(18:1(11Z)/22:5(7Z,10Z,13Z,16Z,19Z)); enzyme: 1-acyl-sn-glycerol-3-phosphate acyltransferase epsilon (AGPAT5)
4. Cytidine triphosphate + PA(18:1(11Z)/22:5(7Z,10Z,13Z,16Z,19Z)) => CDP-DG(18:1(11Z)/22:5(7Z,10Z,13Z,16Z,19Z)) + Pyrophosphate; enzyme: Phosphatidate cytidylyltransferase 2 (CDS2); EC 2.7.7.41
5. CDP-DG(18:1(11Z)/22:5(7Z,10Z,13Z,16Z,19Z)) + Glycerol 3-phosphate => Cytidine monophosphate + PGP(18:1(11Z)/22:5(7Z,10Z,13Z,16Z,19Z)); enzyme: CDP-diacylglycerol--glycerol-3-phosphate 3-phosphatidyltransferase, mitochondrial (PGS1); EC 2.7.8.5
6. Water + PGP(18:1(11Z)/22:5(7Z,10Z,13Z,16Z,19Z)) => Phosphate + PG(18:1(11Z)/22:5(7Z,10Z,13Z,16Z,19Z)); enzyme: Phosphatidylglycerophosphatase and protein-tyrosine phosphatase 1 (PTPMT1)
7. CDP-DG(22:6(4Z,7Z,10Z,13Z,16Z,19Z)/18:1(11Z)) + PG(18:1(11Z)/22:5(7Z,10Z,13Z,16Z,19Z)) => Cytidine monophosphate + CL(18:1(11Z)/22:5(7Z,10Z,13Z,16Z,19Z)/22:6(4Z,7Z,10Z,13Z,16Z,19Z)/18:1(11Z)); enzyme: Cardiolipin synthase (CRLS1)

## Linked pathways
Glycolysis via Dihydroxyacetone phosphate

## Proteins
Phosphatidate cytidylyltransferase 2 (CDS2, O95674); Cardiolipin synthase (CRLS1, Q9UJA2); CDP-diacylglycerol--glycerol-3-phosphate 3-phosphatidyltransferase, mitochondrial (PGS1, Q32NB8); Glycerol-3-phosphate acyltransferase 1, mitochondrial (GPAM, Q9HCL2); Glycerol-3-phosphate dehydrogenase [NAD(+)], cytoplasmic (GPD1, P21695); Phosphatidylglycerophosphatase and protein-tyrosine phosphatase 1 (PTPMT1, Q8WUK0); 1-acyl-sn-glycerol-3-phosphate acyltransferase epsilon (AGPAT5, Q9NUQ2)

## Metabolites
CDP-DG(18:1(11Z)/22:5(7Z,10Z,13Z,16Z,19Z)); CDP-DG(22:6(4Z,7Z,10Z,13Z,16Z,19Z)/18:1(11Z)); CL(18:1(11Z)/22:5(7Z,10Z,13Z,16Z,19Z)/22:6(4Z,7Z,10Z,13Z,16Z,19Z)/18:1(11Z)); Clupanodonoyl-CoA; Coenzyme A; Cytidine monophosphate; Cytidine triphosphate; Dihydroxyacetone phosphate; Glycerol 3-phosphate; Hydrogen Ion; LPA(18:1(11Z)/0:0); NAD; NADH; PA(18:1(11Z)/22:5(7Z,10Z,13Z,16Z,19Z)); PG(18:1(11Z)/22:5(7Z,10Z,13Z,16Z,19Z)); PGP(18:1(11Z)/22:5(7Z,10Z,13Z,16Z,19Z)); Phosphate; Pyrophosphate; Water; cis-Vaccenoyl-CoA

## Description
Cardiolipin (CL) is an important component of the inner mitochondrial membrane where it constitutes about 20% of the total lipid composition. It is essential for the optimal function of numerous enzymes that are involved in mitochondrial energy metabolism. (Wikipedia) Cardiolipin biosynthesis occurs mainly in the mitochondria, but there also exists an alternative synthesis route for CDP-diacylglycerol that takes place in the endoplasmic reticulum. This second route may supplement this pathway. All membrane-localized enzymes are coloured dark green in the image. First, dihydroxyacetone phosphate (or glycerone phosphate) from glycolysis is used by the cytosolic enzyme glycerol-3-phosphate dehydrogenase [NAD(+)] to synthesize sn-glycerol 3-phosphate. Second, the mitochondrial outer membrane enzyme glycerol-3-phosphate acyltransferase esterifies an acyl-group to the sn-1 position of sn-glycerol 3-phosphate to form 1-acyl-sn-glycerol 3-phosphate (lysophosphatidic acid or LPA). Third, the enzyme 1-acyl-sn-glycerol-3-phosphate acyltransferase converts LPA into phosphatidic acid (PA or 1,2-diacyl-sn-glycerol 3-phosphate) by esterifying an acyl-group to the sn-2 position of the glycerol backbone. PA is then transferred to the inner mitochondrial membrane to continue cardiolipin synthesis. Fourth, magnesium-dependent phosphatidate cytidylyltransferase catalyzes the conversion of PA into CDP-diacylglycerol. Fifth, CDP-diacylglycerol--glycerol-3-phosphate 3-phosphatidyltransferase synthesizes phosphatidylglycerophosphate (PGP). Sixth, phosphatidylglycerophosphatase and protein-tyrosine phosphatase dephosphorylates PGP to form phosphatidylglycerol (PG). Last, cardiolipin synthase catalyzes the synthesis of cardiolipin by transferring a phosphatidyl group from a second CDP-diacylglycerol to PG. It requires a divalent metal cation cofactor.

## References
PMID 16678169, PMID 21173190, PMID 22409430, PMID 18238778, PMID 16460752, PMID 24549054, PMID 7772607, PMID 14702039, PMID 17974005